iRC1080_updated (Total-RD/BioModTool): Glycine, serine and threonine metabolism
Organism: an organism or community that the file does not name
33 reactions and 38 genes.

- L-Alanine + Glyoxylate => Glycine + Pyruvate in the glyoxysome. alanine---glyoxylate aminotransferase, glyoxysome, encoded by CRv4_Au5.s3.g10803.t1.
- Acetyl-CoA + Glycine <=> L-2-Amino-3-oxobutanoic acid + CoA + H+ in the glyoxysome. Acetyl-CoA:glycine C-acetyltransferase (EC 2.3.1.29, 2.3.1.37), encoded by CRv4_Au5.s1.g2199.t1.
- L-2-Amino-3-oxobutanoic acid + H+ => Aminoacetone + CO2 in the glyoxysome. L-2-amino-3-oxobutanoate decarboxylation (spontaneous) (EC 1.1.1.381), no gene assigned.
- Aminoacetone + H+ + H2O + O2 => Hydrogen peroxide + Methylglyoxal + Ammonium in the glyoxysome. amine oxidase, glyoxysomal (EC 1.4.3.21, 1.4.3.4, 1.4.3.6), encoded by CRv4_Au5.s9.g15260.t1.
- Dihydrolipolprotein + NAD+ => H+ + Lipoylprotein + NADH in the mitochondria. dihydrolipoyl dehydrogenase, encoded by CRv4_Au5.s31.g11386.t1.
- Glycine + Lipoylprotein => S-Aminomethyldihydrolipoylprotein + CO2 in the mitochondria. glycine dehydrogenase (decarboxylating) (EC 1.4.4.2), encoded by CRv4_Au5.s12.g3759.t1 and CRv4_Au5.s6.g12461.t1.
- Oxidized ferredoxin + Glycolate => Reduced ferredoxin + Glyoxylate in the mitochondria. Glycolate dehydrogenase, encoded by CRv4_Au5.s12.g4262.t1 and CRv4_Au5.s6.g13173.t1.
- L-Alanine + Glyoxylate => Glycine + Pyruvate in the mitochondria. alanine---glyoxylate aminotransferase, encoded by CRv4_Au5.s3.g10803.t1.
- Glycine + H2O + 5,10-Methylenetetrahydrofolate <=> L-Serine + 5,6,7,8-Tetrahydrofolate in the mitochondria. glycine hydroxymethyltransferase, encoded by CRv4_Au5.s9.g15712.t1.
- Glyoxylate + L-Serine <=> Glycine + Hydroxypyruvate in the mitochondria. serine--glyoxylate aminotransferase (EC 2.6.1.45), encoded by CRv4_Au5.s1.g1073.t1 or CRv4_Au5.s1.g1073.t2.
- ATP + Glycine + tRNA(Gly) => AMP + Glycyl-tRNA(Gly) + Diphosphate in the mitochondria. glycine---tRNA ligase, mitochondria (EC 6.1.1.14), encoded by CRv4_Au5.s5.g12019.t1.
- H+ + Hydroxypyruvate + NADH => (R)-Glycerate + NAD+ in the mitochondria. glycerate dehydrogenase, mitochondrial (EC 4.2.1.30), encoded by CRv4_Au5.s6.g13306.t1.
- L-Glutamate + Glyoxylate => 2-Oxoglutarate + Glycine in the mitochondria. glycine transaminase (EC 2.6.1.4, 2.6.1.44), encoded by CRv4_Au5.s1.g1073.t1 or CRv4_Au5.s10.g680.t1 or CRv4_Au5.s6.g13094.t1.
- (R)-Glycerate + NADP+ <=> H+ + Hydroxypyruvate + NADPH in the cytosol. D-Glycerate:NADP+ 2-oxidoreductase, encoded by CRv4_Au5.s16.g6846.t1 or CRv4_Au5.s2.g8547.t1.
- Pyruvate + L-Serine <=> L-Alanine + Hydroxypyruvate in the cytosol. serine---pyruvate transaminase, encoded by CRv4_Au5.s1.g1073.t1 or CRv4_Au5.s1.g1073.t2.
- ATP + (R)-Glycerate => 3-Phospho-D-glycerate + ADP + H+ in the chloroplast. ATP:(R)-glycerate 3-phosphotransferase (EC 2.7.1.31), encoded by CRv4_Au5.s12.g3910.t1.
- 3-Phospho-D-glycerate + NAD+ => 3-Phosphohydroxypyruvate + H+ + NADH in the chloroplast. phosphoglycerate dehydrogenase (EC 1.1.1.95), encoded by CRv4_Au5.s7.g14327.t1.
- 3-Phosphohydroxypyruvate + L-Glutamate => 2-Oxoglutarate + O-Phospho-L-serine in the chloroplast. phosphoserine aminotransferase (EC 2.6.1.52), encoded by CRv4_Au5.s7.g14072.t1.
- 2-Oxoglutarate + L-Aspartate <=> L-Glutamate + Oxaloacetate in the chloroplast. aspartate aminotransferase, chloroplast (EC 2.6.1.1), encoded by CRv4_Au5.s2.g8757.t1 or CRv4_Au5.s2.g9246.t1.
- H2O + O-Phospho-L-serine => Phosphate + L-Serine in the chloroplast. phosphoserine phosphatase (EC 3.1.3.3), encoded by CRv4_Au5.s3.g11319.t1.
- L-Serine <=> Ammonium + Pyruvate in the chloroplast. threonine ammonia-lyase (serine) (EC 4.3.1.15, 4.3.1.17, 4.3.1.19), encoded by CRv4_Au5.s2.g8272.t1.
- ATP + Glycine + tRNA(Gly) => AMP + Glycyl-tRNA(Gly) + Diphosphate in the cytosol. glycine---tRNA ligase, encoded by CRv4_Au5.s10.g308.t1 or CRv4_Au5.s5.g12019.t1.
- 2-Phosphoglycolate + H2O => Glycolate + Phosphate in the chloroplast. Phosphoglycolate phosphatase, chloroplast (EC 3.1.3.18), encoded by CRv4_Au5.s3.g10524.t1.
- ATP + L-Serine + tRNA(Ser) => AMP + Diphosphate + L-Seryl-tRNA(Ser) in the cytosol. serine---tRNA ligase, encoded by CRv4_Au5.s2.g8460.t1 or CRv4_Au5.s3.g10935.t1.
- ATP + L-Threonine + tRNA(Thr) => AMP + Diphosphate + L-Threonyl-tRNA(Thr) in the cytosol. threonine---tRNA ligase, encoded by CRv4_Au5.s10.g84.t1 or CRv4_Au5.s6.g12864.t1.
- ATP + L-Threonine + tRNA(Thr) => AMP + Diphosphate + L-Threonyl-tRNA(Thr) in the mitochondria. threonine---tRNA ligase, mitochondria, encoded by CRv4_Au5.s6.g12864.t1.
- L-Aspartate + ATP => 4-Phospho-L-aspartate + ADP in the chloroplast. aspartate kinase (EC 2.7.2.4), encoded by CRv4_Au5.s10.g807.t1 or CRv4_Au5.s31.g11378.t1.
- 4-Phospho-L-aspartate + H+ + NADPH => L-Aspartate 4-semialdehyde + NADP+ + Phosphate in the chloroplast. aspartate-semialdehyde dehydrogenase (EC 1.2.1.11), encoded by CRv4_Au5.s2.g9297.t1.
- L-Aspartate 4-semialdehyde + H+ + NADPH => L-Homoserine + NADP+ in the chloroplast. homoserine dehydrogenase (EC 1.1.1.3), encoded by CRv4_Au5.s2.g8991.t1 or CRv4_Au5.s31.g11378.t1.
- ATP + L-Homoserine => ADP + H+ + O-Phospho-L-homoserine in the chloroplast. homoserine kinase (EC 2.7.1.39), encoded by CRv4_Au5.s2.g8449.t1.
- H2O + O-Phospho-L-homoserine => Phosphate + L-Threonine in the chloroplast. threonine synthase (EC 4.2.3.1), encoded by CRv4_Au5.s10.g679.t1.
- L-Threonine <=> Acetaldehyde + Glycine in the chloroplast. threonine aldolase (EC 4.1.2.48, 4.1.2.5), encoded by CRv4_Au5.s10.g124.t2.
- Dihydrolipoamide + NAD+ <=> H+ + Lipoamide + NADH in the chloroplast. dihydrolipoamide dehydrogenase (E3), chloroplast (EC 1.8.1, 1.8.1.4), encoded by CRv4_Au5.s1.g1301.t1.